One subsystem of AGORA2 Enterococcus faecalis T6, a genome-scale metabolic model of Enterococcus faecalis T6, version 2.01: 3 reactions and 2 genes.

- (S)-2-Acetolactate + H+ -> (R)-Acetoin + CO2 in the cytosol. acetolactate decarboxylase (EC 4.1.1.5), encoded by WMM_RS09560.
- (R)-Acetoin + CoA + NAD+ <-> Acetaldehyde + Acetyl-CoA + H+ + NADH in the cytosol. acetoin dehydrogenase complex (EC 2.3.1.190), no gene assigned.
- ATP + Butyrate <-> ADP + Butanoyl phosphate in the cytosol. Butyrate kinase, reversible (EC 2.7.2.7), encoded by WMM_RS11410.

Subsystem: Butanoate metabolism